Draft network from ecol: Nucleotide Salvage Pathway
Organism: Ralstonia pseudosolanacearum GMI1000
91 reactions and 43 genes.
The model file names no subsystems; reactions are grouped by the subsystem or pathway that their identifiers have in BiGG, VMH, KEGG or MetaCyc, so a group may be only a fragment of its pathway.

reaction | equation | compartment | EC | gene rule | PMID
cytidylate kinase (CMP) | CMP + ATP <-> CDP + ADP | cytoplasm | 2.7.4.14 | RSc0908 | -
nucleoside-diphosphate kinase (ATP:CDP) | CDP + ATP <-> CTP + ADP | cytoplasm | 2.7.4.6 | (RSc1211) or (RSc2533) | -
ribonucleoside-triphosphate reductase (CTP) (flavodoxin) | 2 H+ + 2 Flavodoxin reduced + CTP -> 2 flavodoxin semi oxidized + dCTP + H2O | cytoplasm | - | (RSp0963 and no_ortholog) or (RSp0963 and no_ortholog) or (RSp0963 and no_ortholog and no_ortholog and RSc1305) or (RSp0963 and no_ortholog and no_ortholog and RSc1305) | -
nucleoside-diphosphate kinase (ATP:dCDP) | ATP + dCDP <-> ADP + dCTP | cytoplasm | 2.7.4.6 | (RSc1211) or (RSc2533) | -
dCTP deaminase | H2O + dCTP + H+ -> Ammonium + dUTP | cytoplasm | 3.5.4.13 | RSc2366 | -
nucleoside-diphosphate kinase (ATP:dUDP) | ATP + dUDP <-> dUTP + ADP | cytoplasm | 2.7.4.6 | (RSc1211) or (RSc2533) | -
dUTP diphosphatase | H2O + dUTP -> H+ + Diphosphate + dUMP | cytoplasm | 3.6.1.23 | (no_ortholog) or (RSc2463) | -
thymidylate synthase | 5,10-Methylenetetrahydrofolate + dUMP -> 7,8-Dihydrofolate + dTMP | cytoplasm | 2.1.1.45 | RSc0947 | -
dTMP kinase | ATP + dTMP <-> dTDP + ADP | cytoplasm | 2.7.4.9 | RSc1784 | -
nucleoside-diphosphate kinase (ATP:dTDP) | ATP + dTDP <-> dTTP + ADP | cytoplasm | 2.7.4.6 | (RSc1211) or (RSc2533) | -
5'-nucleotidase (dTMP) | H2O + dTMP -> Phosphate + Thymidine | cytoplasm | 3.1.3.5 | (no_ortholog) or (RSc1204) or (no_ortholog) | -
thymidine phosphorylase | Thymidine + Phosphate <-> 2-Deoxy-D-ribose 1-phosphate + Thymine | cytoplasm | 2.4.2.4 | RSc0204 | -
deoxyuridine phosphorylase | Phosphate + Deoxyuridine <-> 2-Deoxy-D-ribose 1-phosphate + Uracil | cytoplasm | 2.4.2.1, 2.4.2.2, 2.4.2.3 | (no_ortholog) or (RSc0204) | -
uracil phosphoribosyltransferase | 5-Phospho-alpha-D-ribose 1-diphosphate + Uracil -> UMP + Diphosphate | cytoplasm | 2.4.2.9 | RSc2188 | -
UMP kinase | ATP + UMP <-> ADP + UDP | cytoplasm | 2.7.4.14 | (RSc1406) or (RSc0908) | -
5'-nucleotidase (UMP) | UMP + H2O -> Uridine + Phosphate | cytoplasm | 3.1.3.5 | (no_ortholog) or (RSc1204) | -
pyrimidine oxygenase | H+ + Uracil + O2 + NADH -> NAD+ + Ureidoacrylate peracid | cytoplasm | - | RSc0763 and no_ortholog | -
5'-nucleotidase (dUMP) | H2O + dUMP -> Phosphate + Deoxyuridine | cytoplasm | 3.1.3.5 | (no_ortholog) or (RSc1204) or (no_ortholog) | -
Nucleoside triphosphate pyrophosphorylase (dctp) | H2O + dCTP -> dCMP + Diphosphate + H+ | cytoplasm | 3.6.1.12, 3.6.1.65, 3.6.1.9 | (no_ortholog) or (RSc2831) or (no_ortholog) | -
cytidylate kinase (dCMP) | dCMP + ATP <-> ADP + dCDP | cytoplasm | 2.7.4.14 | RSc0908 | -
5'-nucleotidase (dCMP) | H2O + dCMP -> Phosphate + Deoxycytidine | cytoplasm | 3.1.3.5 | (RSc1204) or (no_ortholog) | -
Nucleoside triphosphate pyrophosphorylase (ctp) | H2O + CTP -> Diphosphate + H+ + CMP | cytoplasm | 3.6.1.65, 3.6.1.8, 3.6.1.9 | (no_ortholog) or (RSc2831) | -
nucleoside-triphosphatase (CTP) | H2O + CTP -> H+ + Phosphate + CDP | cytoplasm | 3.6.1.15 | RSc0940 | -
ribonucleoside-diphosphate reductase (CDP) | Reduced thioredoxin + CDP -> Oxidized thioredoxin + H2O + dCDP | cytoplasm | 1.17.4.1 | (no_ortholog and RSc2804 and RSc2805) or (RSc1188 and RSc2804 and RSc2805) | -
ribonucleoside-diphosphate reductase (CDP) (glutaredoxin) | CDP + glutaredoxin (reduced) -> dCDP + glutaredoxin (oxidized) + H2O | cytoplasm | - | (no_ortholog and no_ortholog and no_ortholog) or (no_ortholog and no_ortholog and no_ortholog) or (no_ortholog and no_ortholog and RSc0355) or (no_ortholog and no_ortholog and RSc2904) | -
hypoxanthine dehydrogenase | NAD+ + H2O + Hypoxanthine -> H+ + Xanthine + NADH | cytoplasm | 1.17.1.4 | RSc1468 and no_ortholog and no_ortholog | -
xanthine dehydrogenase | H2O + NAD+ + Xanthine -> Urate + H+ + NADH | cytoplasm | 1.1.1.204 | RSc1468 and no_ortholog and no_ortholog | -
CMP nucleosidase | CMP + H2O -> alpha-D-Ribose 5-phosphate + Cytosine | cytoplasm | 3.2.2.10 | - | -
Cytosine deaminase | Cytosine + H+ + H2O -> Uracil + Ammonium | cytoplasm | 3.5.4.1 | RSc1594 | -
2',3'-cyclic-nucleotide phosphodiesterase (UMP) (periplasm) | 2',3'-Cyclic UMP + H2O -> H+ + 3'-UMP | periplasm | 3.1.4.16 | RSc3363 | -
3'-nucleotidase (UMP) (periplasm) | 3'-UMP + H2O -> Uridine + Phosphate | periplasm | 3.1.3.6 | RSc3363 | -
ribonucleoside-triphosphate reductase (ATP) (flavodoxin) | 2 H+ + 2 Flavodoxin reduced + ATP -> H2O + dATP + 2 flavodoxin semi oxidized | cytoplasm | - | (RSp0963 and no_ortholog) or (RSp0963 and no_ortholog) or (RSp0963 and no_ortholog and no_ortholog and RSc1305) or (RSp0963 and no_ortholog and no_ortholog and RSc1305) | -
nucleoside-diphosphate kinase (ATP:dADP) | dADP + ATP <-> dATP + ADP | cytoplasm | 2.7.4.6 | (RSc1211) or (RSc2533) | -
Nucleoside triphosphate pyrophosphorylase (datp) | dATP + H2O -> Diphosphate + H+ + dAMP | cytoplasm | 3.6.1.19, 3.6.1.9 | (no_ortholog) or (RSc0468) | -
5'-nucleotidase (dAMP) | dAMP + H2O -> Phosphate + Deoxyadenosine | cytoplasm | 3.1.3.5 | (RSc1204) or (no_ortholog) | -
Deoxyadenosine deaminase | Deoxyadenosine + H+ + H2O -> Ammonium + Deoxyinosine | cytoplasm | 3.5.4.4 | RSc2098 | -
deoxyadenylate kinase | ATP + dAMP <-> dADP + ADP | cytoplasm | 2.7.4.11 | RSc2533 | -
guanylate cyclase | GTP -> 3',5'-Cyclic GMP + Diphosphate | cytoplasm | 4.6.1.2 | - | -
Ap4A synthetase | 2 ATP + H+ -> P1,P4-Bis(5'-adenosyl) tetraphosphate + Diphosphate | cytoplasm | 2.7.7 | RSc1028 | -
Ap4A hydrolase | H2O + P1,P4-Bis(5'-adenosyl) tetraphosphate -> 2 H+ + 2 ADP | cytoplasm | 3.6.1.41 | RSc0681 | -
nucleoside-diphosphate kinase (ATP:UDP) | ATP + UDP <-> UTP + ADP | cytoplasm | 2.7.4.6 | (RSc1211) or (RSc2533) | -
ribonucleoside-triphosphate reductase (UTP) (flavodoxin) | UTP + 2 Flavodoxin reduced + 2 H+ -> dUTP + 2 flavodoxin semi oxidized + H2O | cytoplasm | - | (RSp0963 and no_ortholog) or (RSp0963 and no_ortholog) or (RSp0963 and no_ortholog and no_ortholog and RSc1305) or (RSp0963 and no_ortholog and no_ortholog and RSc1305) | -
nucleoside-diphosphate kinase (ATP:GDP) | GDP + ATP <-> ADP + GTP | cytoplasm | 2.7.4.6 | (RSc1211) or (RSc2533) | -
nicotinate-nucleotide adenylyltransferase | ATP + Nicotinate D-ribonucleotide + H+ <-> Diphosphate + Deamino-NAD+ | cytoplasm | 2.7.7.18 | RSc2193 | -
2',3'-cyclic-nucleotide phosphodiesterase (GMP) (periplasm) | H2O + 2',3'-Cyclic GMP -> 3'-GMP + H+ | periplasm | 3.1.4.16 | RSc3363 | -
3'-nucleotidase (GMP) (periplasm) | H2O + 3'-GMP -> Phosphate + Guanosine | periplasm | 3.1.3.6 | RSc3363 | -
Ap5A hydrolase | H2O + P1,P5-Bis(5'-adenosyl) pentaphosphate -> 2 H+ + ADP + ATP | cytoplasm | 3.6.1.61 | RSc0681 | -
deoxyguanylate kinase (dGMP:ATP) | dGMP + ATP <-> ADP + dGDP | cytoplasm | 2.7.4.8 | RSc2155 | -
nucleoside-diphosphate kinase (ATP:dGDP) | dGDP + ATP <-> ADP + dGTP | cytoplasm | 2.7.4.6 | (RSc1211) or (RSc2533) | -
Nucleoside triphosphate tripolyhydrolase | dGTP + H2O -> Inorganic triphosphate + Deoxyguanosine | cytoplasm | 3.1.5.1 | RSc2968 | -
hypoxanthine phosphoribosyltransferase (Hypoxanthine) | 5-Phospho-alpha-D-ribose 1-diphosphate + Hypoxanthine -> Diphosphate + IMP | cytoplasm | 2.4.2.8 | (RSc2812) or (no_ortholog) | -
5'-nucleotidase (IMP) | H2O + IMP -> Inosine + Phosphate | cytoplasm | 3.1.3.5 | RSc1204 | -
ribonucleoside-triphosphate reductase (GTP) (flavodoxin) | 2 Flavodoxin reduced + GTP + 2 H+ -> 2 flavodoxin semi oxidized + H2O + dGTP | cytoplasm | - | (RSp0963 and no_ortholog) or (RSp0963 and no_ortholog) or (RSp0963 and no_ortholog and no_ortholog and RSc1305) or (RSp0963 and no_ortholog and no_ortholog and RSc1305) | -
adenylate kinase | ATP + AMP <-> 2 ADP | cytoplasm | 2.7.4.3 | RSc2533 | -
adentylate kinase (ITP) | AMP + ITP <-> ADP + IDP | cytoplasm | - | RSc2533 | -
adentylate kinase (GTP) | AMP + GTP <-> ADP + GDP | cytoplasm | 2.7.4.10, 2.7.4.4 | RSc2533 | -
Nucleoside triphosphate pyrophosphorylase (ditp) | dITP + H2O -> Diphosphate + dIMP + H+ | cytoplasm | 3.6.1.19 | RSc2160 | -
5'-nucleotidase (dIMP) | dIMP + H2O -> Deoxyinosine + Phosphate | cytoplasm | 3.1.3.5 | (RSc1204) or (no_ortholog) | -
Nucleoside triphosphate pyrophosphorylase (xtp) | XTP + H2O -> Diphosphate + Xanthosine 5'-phosphate + H+ | cytoplasm | 3.6.1.19 | RSc2160 | -
5'-nucleotidase (XMP) | Xanthosine 5'-phosphate + H2O -> Phosphate + Xanthosine | cytoplasm | 3.1.3.5 | RSc1204 | -
peroxyaminoacrylate reductase | Peroxyaminoacrylate + NADH -> NAD+ + H2O + 3-Aminoacrylate | cytoplasm | - | RSp1246 | -
3-aminoacrylate hydrolase | 3-Aminoacrylate + H2O + H+ -> Malonate semialdehyde + Ammonium | cytoplasm | 3.5.1.- | RSc2250 | -
malonic semialdehyde reductase | Malonate semialdehyde + H+ + NADPH -> NADP+ + 3-Hydroxypropanoate | cytoplasm | 1.1.1.-, 1.1.1.298 | (RSc1004) or (RSc0730) | -
ADPribose diphosphatase | ADPribose + H2O -> AMP + 2 H+ + alpha-D-Ribose 5-phosphate | cytoplasm | 3.6.1.13 | (no_ortholog) or (RSc2047) | -
ribonucleoside-diphosphate reductase (UDP) | Reduced thioredoxin + UDP -> H2O + dUDP + Oxidized thioredoxin | cytoplasm | 1.17.4.1 | (no_ortholog and RSc2804 and RSc2805) or (RSc1188 and RSc2804 and RSc2805) | -
ribonucleoside-diphosphate reductase (GDP) | Reduced thioredoxin + GDP -> Oxidized thioredoxin + H2O + dGDP | cytoplasm | 1.17.4.1 | (no_ortholog and RSc2804 and RSc2805) or (RSc1188 and RSc2804 and RSc2805) | -
ribonucleoside-diphosphate reductase (ADP) | Reduced thioredoxin + ADP -> H2O + Oxidized thioredoxin + dADP | cytoplasm | 1.17.4.1 | (no_ortholog and RSc2804 and RSc2805) or (RSc1188 and RSc2804 and RSc2805) | -
2',3'-cyclic-nucleotide phosphodiesterase (CMP) (periplasm) | 2',3'-Cyclic CMP + H2O -> H+ + 3'-cmp | periplasm | 3.1.4.16 | RSc3363 | -
3'-nucleotidase (CMP) (periplasm) | H2O + 3'-cmp -> Phosphate + Cytidine | periplasm | 3.1.3.6 | RSc3363 | -
nucleoside-triphosphatase (ITP) | ITP + H2O -> Phosphate + IDP + H+ | cytoplasm | 3.6.1.15 | (no_ortholog) or (RSc0940) | -
guanine phosphoribosyltransferase | 5-Phospho-alpha-D-ribose 1-diphosphate + Guanine -> GMP + Diphosphate | cytoplasm | 2.4.2.8 | (RSc2812) or (no_ortholog) | -
guanylate kinase (GMP:ATP) | GMP + ATP <-> GDP + ADP | cytoplasm | 2.7.4.8 | RSc2155 | -
5'-nucleotidase (GMP) | GMP + H2O -> Phosphate + Guanosine | cytoplasm | 3.1.3.5 | RSc1204 | -
Nucleoside triphosphate tripolyhydrolase | H2O + GTP -> Guanosine + Inorganic triphosphate | cytoplasm | 3.1.5.1 | RSc2968 | -
AMP nucleosidase | AMP + H2O -> Adenine + alpha-D-Ribose 5-phosphate | cytoplasm | 3.2.2.4 | RSp0214 | -
adenine phosphoribosyltransferase | 5-Phospho-alpha-D-ribose 1-diphosphate + Adenine -> AMP + Diphosphate | cytoplasm | 2.4.2.7 | RSc0417 | -
Gp4G hydrolase | H2O + P1,P4-Bis(5'-guanosyl) tetraphosphate -> 2 H+ + 2 GDP | cytoplasm | - | RSc0681 | -
ribonucleoside-diphosphate reductase (GDP) (glutaredoxin) | glutaredoxin (reduced) + GDP -> H2O + glutaredoxin (oxidized) + dGDP | cytoplasm | - | (no_ortholog and no_ortholog and no_ortholog) or (no_ortholog and no_ortholog and no_ortholog) or (no_ortholog and no_ortholog and RSc0355) or (no_ortholog and no_ortholog and RSc2904) | -
5'-nucleotidase (AMP) | H2O + AMP -> Adenosine + Phosphate | cytoplasm | 3.1.3.5 | RSc1204 | -
adenosine kinase | ATP + Adenosine -> H+ + AMP + ADP | cytoplasm | 2.7.1.20 | RSc2533 | -
Adenosine deaminase | H+ + H2O + Adenosine -> Ammonium + Inosine | cytoplasm | 3.5.4.4 | RSc2098 | -
5'-nucleotidase (dGMP) | H2O + dGMP -> Deoxyguanosine + Phosphate | cytoplasm | 3.1.3.5 | (RSc1204) or (no_ortholog) | -
5'-nucleotidase (CMP) | CMP + H2O -> Cytidine + Phosphate | cytoplasm | 3.1.3.5 | RSc1204 | -
ribonucleoside-diphosphate reductase (ADP) (glutaredoxin) | ADP + glutaredoxin (reduced) -> H2O + glutaredoxin (oxidized) + dADP | cytoplasm | - | (no_ortholog and no_ortholog and no_ortholog) or (no_ortholog and no_ortholog and no_ortholog) or (no_ortholog and no_ortholog and RSc0355) or (no_ortholog and no_ortholog and RSc2904) | -
ribonucleoside-diphosphate reductase (UDP) (glutaredoxin) | glutaredoxin (reduced) + UDP -> glutaredoxin (oxidized) + H2O + dUDP | cytoplasm | - | (no_ortholog and no_ortholog and no_ortholog) or (no_ortholog and no_ortholog and no_ortholog) or (no_ortholog and no_ortholog and RSc0355) or (no_ortholog and no_ortholog and RSc2904) | -
guanine deaminase | H+ + Guanine + H2O -> Ammonium + Xanthine | cytoplasm | 3.5.4.3 | RSc2099 | -
Nucleoside triphosphate pyrophosphorylase (itp) | ITP + H2O -> IMP + Diphosphate + H+ | cytoplasm | 3.6.1.19 | RSc2160 | -
2',3'-cyclic-nucleotide phosphodiesterase (AMP) (periplasm) | 2',3'-Cyclic AMP + H2O -> 3'-AMP + H+ | periplasm | 3.1.4.16 | RSc3363 | -
3'-nucleotidase (AMP) (periplasm) | 3'-AMP + H2O -> Adenosine + Phosphate | periplasm | 3.1.3.6 | RSc3363 | -
nucleoside-triphosphatase (GTP) | GTP + H2O -> Phosphate + H+ + GDP | cytoplasm | 3.6.1.15 | RSc0940 | -
nucleoside-triphosphatase (ATP) | ATP + H2O -> Phosphate + ADP + H+ | cytoplasm | 3.6.1.15 | (RSp0521) or (RSc0940) | -